# Biosynthesis of amino acids - Leucobacter triazinivorans
KEGG pathway ltr01230
Organism: Leucobacter triazinivorans (Prokaryotes > Bacteria > Actinomycetota > Leucobacter)
Projected from a reference pathway through KEGG orthologs, so not all of it need apply to this organism.
Class: Pathway map

Valine/isoleucine biosynthesis, pyruvate => valine / 2-oxobutanoate => isoleucine (module M00019, complete in this genome)
(1) Pyruvate => (S)-2-Acetolactate. (S)-2-Acetolactate + CO2 <=> 2 Pyruvate (R00226, EC 2.2.1.6). Catalysed by acetolactate synthase I/II/III large subunit: EVS81_02875, EVS81_10090, EVS81_13855; acetolactate synthase I/III small subunit: ilvN (EVS81_02870).
(2) (S)-2-Acetolactate <=> 3-Hydroxy-3-methyl-2-oxobutanoic acid (R05071, EC 1.1.1.86). Catalysed by ketol-acid reductoisomerase: ilvC (EVS81_02865).
(3) 3-Hydroxy-3-methyl-2-oxobutanoic acid => (R)-2,3-Dihydroxy-3-methylbutanoate. (R)-2,3-Dihydroxy-3-methylbutanoate + NADP+ <=> 3-Hydroxy-3-methyl-2-oxobutanoic acid + NADPH + H+ (R04440, EC 1.1.1.86). Catalysed by ketol-acid reductoisomerase: ilvC.
Alternative to steps 2-3: (S)-2-Acetolactate => (R)-2,3-Dihydroxy-3-methylbutanoate. (R)-2,3-Dihydroxy-3-methylbutanoate + NADP+ <=> (S)-2-Acetolactate + NADPH + H+ (R04439, EC 1.1.1.86). Catalysed by ketol-acid reductoisomerase: ilvC.
(4) (R)-2,3-Dihydroxy-3-methylbutanoate => 3-Methyl-2-oxobutanoic acid. (R)-2,3-Dihydroxy-3-methylbutanoate <=> 3-Methyl-2-oxobutanoic acid + H2O (R04441, EC 4.2.1.9). Catalysed by dihydroxy-acid dehydratase: ilvD (EVS81_02880).
(5) 3-Methyl-2-oxobutanoic acid <=> L-Valine. L-Valine + 2-Oxoglutarate <=> 3-Methyl-2-oxobutanoic acid + L-Glutamate (R01214, EC 2.6.1.42). Catalysed by branched-chain amino acid aminotransferase: EVS81_14445.
(6) New starting compound: 2-Oxobutanoate => (S)-2-Aceto-2-hydroxybutanoate. Pyruvate + 2-Oxobutanoate <=> (S)-2-Aceto-2-hydroxybutanoate + CO2 (R08648, EC 2.2.1.6). Catalysed by acetolactate synthase I/II/III large subunit: EVS81_02875, EVS81_10090, EVS81_13855; acetolactate synthase I/III small subunit: ilvN.
(7) (S)-2-Aceto-2-hydroxybutanoate <=> (R)-3-Hydroxy-3-methyl-2-oxopentanoate (R05069, EC 1.1.1.86). Catalysed by ketol-acid reductoisomerase: ilvC.
(8) (R)-3-Hydroxy-3-methyl-2-oxopentanoate => (R)-2,3-Dihydroxy-3-methylpentanoate. (R)-2,3-Dihydroxy-3-methylpentanoate + NADP+ <=> (R)-3-Hydroxy-3-methyl-2-oxopentanoate + NADPH + H+ (R05068, EC 1.1.1.86). Catalysed by ketol-acid reductoisomerase: ilvC.
(9) (R)-2,3-Dihydroxy-3-methylpentanoate => (S)-3-Methyl-2-oxopentanoic acid. (R)-2,3-Dihydroxy-3-methylpentanoate <=> (S)-3-Methyl-2-oxopentanoic acid + H2O (R05070, EC 4.2.1.9). Catalysed by dihydroxy-acid dehydratase: ilvD.
(10) (S)-3-Methyl-2-oxopentanoic acid <=> L-Isoleucine. L-Isoleucine + 2-Oxoglutarate <=> (S)-3-Methyl-2-oxopentanoic acid + L-Glutamate (R02199, EC 2.6.1.42). Catalysed by branched-chain amino acid aminotransferase: EVS81_14445.

Lysine biosynthesis, succinyl-DAP pathway, aspartate => lysine (module M00016, complete in this genome)
(1) L-Aspartate => 4-Phospho-L-aspartate. ATP + L-Aspartate <=> ADP + 4-Phospho-L-aspartate (R00480, EC 2.7.2.4). Catalysed by aspartate kinase: EVS81_06950.
(2) 4-Phospho-L-aspartate => L-Aspartate 4-semialdehyde. L-Aspartate 4-semialdehyde + Orthophosphate + NADP+ <=> 4-Phospho-L-aspartate + NADPH + H+ (R02291, EC 1.2.1.11). Catalysed by aspartate-semialdehyde dehydrogenase: EVS81_06945.
(3) L-Aspartate 4-semialdehyde => (2S,4S)-4-Hydroxy-2,3,4,5-tetrahydrodipicolinate. L-Aspartate 4-semialdehyde + Pyruvate <=> (2S,4S)-4-Hydroxy-2,3,4,5-tetrahydrodipicolinate + H2O (R10147, EC 4.3.3.7). Catalysed by 4-hydroxy-tetrahydrodipicolinate synthase: EVS81_02775.
(4) (2S,4S)-4-Hydroxy-2,3,4,5-tetrahydrodipicolinate => 2,3,4,5-Tetrahydrodipicolinate. 2,3,4,5-Tetrahydrodipicolinate + NAD+ + H2O <=> (2S,4S)-4-Hydroxy-2,3,4,5-tetrahydrodipicolinate + NADH + H+ (R04198, EC 1.17.1.8). Catalysed by 4-hydroxy-tetrahydrodipicolinate reductase: EVS81_02805. Alternatively: 2,3,4,5-Tetrahydrodipicolinate + NADP+ + H2O <=> (2S,4S)-4-Hydroxy-2,3,4,5-tetrahydrodipicolinate + NADPH + H+ (R04199, EC 1.17.1.8). Catalysed by 4-hydroxy-tetrahydrodipicolinate reductase: EVS81_02805.
(5) 2,3,4,5-Tetrahydrodipicolinate => N-Succinyl-2-L-amino-6-oxoheptanedioate. Succinyl-CoA + 2,3,4,5-Tetrahydrodipicolinate + H2O <=> CoA + N-Succinyl-2-L-amino-6-oxoheptanedioate (R04365, EC 2.3.1.117). Catalysed by 2,3,4,5-tetrahydropyridine-2,6-dicarboxylate N-succinyltransferase: dapD (EVS81_02395).
(6) N-Succinyl-2-L-amino-6-oxoheptanedioate => N-Succinyl-LL-2,6-diaminoheptanedioate. N-Succinyl-LL-2,6-diaminoheptanedioate + 2-Oxoglutarate <=> N-Succinyl-2-L-amino-6-oxoheptanedioate + L-Glutamate (R04475, EC 2.6.1.17). Catalysed by N-succinyldiaminopimelate aminotransferase: dapC (EVS81_10495).
(7) N-Succinyl-LL-2,6-diaminoheptanedioate => LL-2,6-Diaminoheptanedioate. N-Succinyl-LL-2,6-diaminoheptanedioate + H2O <=> Succinate + LL-2,6-Diaminoheptanedioate (R02734, EC 3.5.1.18). Catalysed by succinyl-diaminopimelate desuccinylase: EVS81_02390.
(8) LL-2,6-Diaminoheptanedioate <=> meso-2,6-Diaminoheptanedioate (R02735, EC 5.1.1.7). Catalysed by diaminopimelate epimerase: EVS81_02705.
(9) meso-2,6-Diaminoheptanedioate => L-Lysine. meso-2,6-Diaminoheptanedioate <=> L-Lysine + CO2 (R00451, EC 4.1.1.20). Catalysed by diaminopimelate decarboxylase: lysA (EVS81_04455), lysA (EVS81_07675), lysA (EVS81_10450).

Methionine biosynthesis, aspartate => homoserine => methionine (module M00017, complete in this genome)
(1) L-Aspartate => 4-Phospho-L-aspartate. Reaction R00480 (EVS81_06950), as in step 1 of module M00016.
(2) 4-Phospho-L-aspartate => L-Aspartate 4-semialdehyde. Reaction R02291 (EVS81_06945), as in step 2 of module M00016.
(3) L-Aspartate 4-semialdehyde => L-Homoserine. L-Homoserine + NAD+ <=> L-Aspartate 4-semialdehyde + NADH + H+ (R01773, EC 1.1.1.3). Catalysed by homoserine dehydrogenase: EVS81_04450. Alternatively: L-Homoserine + NADP+ <=> L-Aspartate 4-semialdehyde + NADPH + H+ (R01775, EC 1.1.1.3). Catalysed by homoserine dehydrogenase: EVS81_04450.
(4) L-Homoserine => O-Succinyl-L-homoserine. Succinyl-CoA + L-Homoserine <=> CoA + O-Succinyl-L-homoserine (R01777, EC 2.3.1.46). Catalysed by homoserine O-acetyltransferase/O-succinyltransferase: EVS81_03410.
(5) O-Succinyl-L-homoserine => L-Cystathionine. O-Succinyl-L-homoserine + L-Cysteine <=> L-Cystathionine + Succinate (R03260, EC 2.5.1.48). Catalysed by cystathionine gamma-synthase: EVS81_00930.
(6) From the product of step 3: L-Homoserine => O-Phospho-L-homoserine. ATP + L-Homoserine <=> ADP + O-Phospho-L-homoserine (R01771, EC 2.7.1.39). Catalysed by homoserine kinase: EVS81_04445.
(7) O-Phospho-L-homoserine => L-Cystathionine. Reaction R13363. No gene is listed for this step.
(8) L-Cystathionine => L-Homocysteine. L-Cystathionine + H2O <=> L-Homocysteine + Ammonia + Pyruvate (R01286, EC 4.4.1.13). Catalysed by cysteine-S-conjugate beta-lyase: EVS81_05480, EVS81_07485.
(9) L-Homocysteine => L-Methionine. 5-Methyltetrahydropteroyltri-L-glutamate + L-Homocysteine <=> Tetrahydropteroyltri-L-glutamate + L-Methionine (R04405, EC 2.1.1.14). Catalysed by 5-methyltetrahydropteroyltriglutamate--homocysteine methyltransferase: metE (EVS81_02660).

Histidine biosynthesis, PRPP => histidine (module M00026, complete in this genome)
(1) 5-Phospho-alpha-D-ribose 1-diphosphate => 1-(5-Phospho-D-ribosyl)-ATP. 1-(5-Phospho-D-ribosyl)-ATP + Diphosphate <=> ATP + 5-Phospho-alpha-D-ribose 1-diphosphate (R01071, EC 2.4.2.17). Catalysed by ATP phosphoribosyltransferase: EVS81_14855.
(2) 1-(5-Phospho-D-ribosyl)-ATP => Phosphoribosyl-AMP. 1-(5-Phospho-D-ribosyl)-ATP + H2O <=> Phosphoribosyl-AMP + Diphosphate (R04035, EC 3.6.1.31). Catalysed by phosphoribosyl-ATP pyrophosphohydrolase: EVS81_14850.
(3) Phosphoribosyl-AMP => 5-(5-Phospho-D-ribosylaminoformimino)-1-(5-phosphoribosyl)-imidazole-4-carboxamide. Phosphoribosyl-AMP + H2O <=> 5-(5-Phospho-D-ribosylaminoformimino)-1-(5-phosphoribosyl)-imidazole-4-carboxamide (R04037, EC 3.5.4.19). Catalysed by phosphoribosyl-AMP cyclohydrolase: hisI (EVS81_14865).
(4) 5-(5-Phospho-D-ribosylaminoformimino)-1-(5-phosphoribosyl)-imidazole-4-carboxamide <=> N-(5'-Phospho-D-1'-ribulosylformimino)-5-amino-1-(5''-phospho-D-ribosyl)-4-imidazolecarboxamide (R04640, EC 5.3.1.16). Catalysed by phosphoribosyl isomerase A: priA (EVS81_02595).
(5) N-(5'-Phospho-D-1'-ribulosylformimino)-5-amino-1-(5''-phospho-D-ribosyl)-4-imidazolecarboxamide => D-erythro-1-(Imidazol-4-yl)glycerol 3-phosphate. N-(5'-Phospho-D-1'-ribulosylformimino)-5-amino-1-(5''-phospho-D-ribosyl)-4-imidazolecarboxamide + L-Glutamine <=> D-erythro-1-(Imidazol-4-yl)glycerol 3-phosphate + 1-(5'-Phosphoribosyl)-5-amino-4-imidazolecarboxamide + L-Glutamate (R04558, EC 4.3.2.10). Catalysed by imidazole glycerol-phosphate synthase subunit HisF: hisF (EVS81_14860); imidazole glycerol-phosphate synthase subunit HisH: hisH (EVS81_02600).
(6) D-erythro-1-(Imidazol-4-yl)glycerol 3-phosphate => 3-(Imidazol-4-yl)-2-oxopropyl phosphate. D-erythro-1-(Imidazol-4-yl)glycerol 3-phosphate <=> 3-(Imidazol-4-yl)-2-oxopropyl phosphate + H2O (R03457, EC 4.2.1.19). Catalysed by imidazoleglycerol-phosphate dehydratase: hisB (EVS81_02605).
(7) 3-(Imidazol-4-yl)-2-oxopropyl phosphate => L-Histidinol phosphate. L-Histidinol phosphate + 2-Oxoglutarate <=> 3-(Imidazol-4-yl)-2-oxopropyl phosphate + L-Glutamate (R03243, EC 2.6.1.9). Catalysed by histidinol-phosphate aminotransferase: EVS81_02610, hisC (EVS81_08195), EVS81_09075.
(8) L-Histidinol phosphate => L-Histidinol. L-Histidinol phosphate + H2O <=> L-Histidinol + Orthophosphate (R03013, EC 3.1.3.15). Catalysed by histidinol-phosphatase: EVS81_02895.
(9) L-Histidinol => L-Histidinal. L-Histidinol + NAD+ <=> L-Histidinal + NADH + H+ (R03012, EC 1.1.1.23). Catalysed by histidinol dehydrogenase: hisD (EVS81_01145).
(10) L-Histidinal => L-Histidine. L-Histidinal + H2O + NAD+ <=> L-Histidine + NADH + H+ (R01163, EC 1.1.1.23). Catalysed by histidinol dehydrogenase: hisD.

Glycolysis, core module involving three-carbon compounds (module M00002, complete in this genome)
(1) Glycerone phosphate <=> D-Glyceraldehyde 3-phosphate. D-Glyceraldehyde 3-phosphate <=> Glycerone phosphate (R01015, EC 5.3.1.1). Catalysed by triosephosphate isomerase (TIM): EVS81_00875.
(2) D-Glyceraldehyde 3-phosphate <=> 3-Phospho-D-glyceroyl phosphate. D-Glyceraldehyde 3-phosphate + Orthophosphate + NAD+ <=> 3-Phospho-D-glyceroyl phosphate + NADH + H+ (R01061, EC 1.2.1.12). Catalysed by glyceraldehyde 3-phosphate dehydrogenase (phosphorylating): EVS81_00420, gap (EVS81_02905).
(3) 3-Phospho-D-glyceroyl phosphate <=> 3-Phospho-D-glycerate. ATP + 3-Phospho-D-glycerate <=> ADP + 3-Phospho-D-glyceroyl phosphate (R01512, EC 2.7.2.3). Catalysed by phosphoglycerate kinase: EVS81_00870.
(4) 3-Phospho-D-glycerate <=> 2-Phospho-D-glycerate. 2-Phospho-D-glycerate <=> 3-Phospho-D-glycerate (R01518, EC 5.4.2.11). Catalysed by 2,3-bisphosphoglycerate-dependent phosphoglycerate mutase: EVS81_12445.
(5) 2-Phospho-D-glycerate <=> Phosphoenolpyruvate. 2-Phospho-D-glycerate <=> Phosphoenolpyruvate + H2O (R00658, EC 4.2.1.11). Catalysed by enolase 1/2/3: EVS81_03305.
(6) Phosphoenolpyruvate => Pyruvate. ATP + Pyruvate <=> ADP + Phosphoenolpyruvate (R00200, EC 2.7.1.40). Catalysed by pyruvate kinase: pyk (EVS81_14905).

Pentose phosphate pathway, non-oxidative phase, fructose-6P => ribose-5P (module M00007, complete in this genome)
(1) D-Fructose 6-phosphate + D-Glyceraldehyde 3-phosphate <=> D-Erythrose 4-phosphate + D-Xylulose 5-phosphate (R01067, EC 2.2.1.1). Catalysed by transketolase: EVS81_00915.
(2) D-Erythrose 4-phosphate + D-Fructose 6-phosphate <=> Sedoheptulose 7-phosphate + D-Glyceraldehyde 3-phosphate. Sedoheptulose 7-phosphate + D-Glyceraldehyde 3-phosphate <=> D-Erythrose 4-phosphate + D-Fructose 6-phosphate (R08575, EC 2.2.1.2). Catalysed by transaldolase: tal (EVS81_00910).
(3) Sedoheptulose 7-phosphate + D-Glyceraldehyde 3-phosphate <=> D-Ribose 5-phosphate + D-Xylulose 5-phosphate (R01641, EC 2.2.1.1). Catalysed by transketolase: EVS81_00915.
(4) D-Xylulose 5-phosphate <=> D-Ribulose 5-phosphate. D-Ribulose 5-phosphate <=> D-Xylulose 5-phosphate (R01529, EC 5.1.3.1). Catalysed by ribulose-phosphate 3-epimerase: rpe (EVS81_14845).
(5) D-Ribulose 5-phosphate <=> D-Ribose 5-phosphate. D-Ribose 5-phosphate <=> D-Ribulose 5-phosphate (R01056, EC 5.3.1.6). Catalysed by ribose 5-phosphate isomerase B: EVS81_01250.

Serine biosynthesis, glycerate-3P => serine (module M00020, complete in this genome)
(1) 3-Phospho-D-glycerate <=> 3-Phosphonooxypyruvate. 3-Phospho-D-glycerate + NAD+ <=> 3-Phosphonooxypyruvate + NADH + H+ (R01513, EC 1.1.1.95). Catalysed by D-3-phosphoglycerate dehydrogenase / 2-oxoglutarate reductase: EVS81_02825, EVS81_09290, EVS81_09790.
(2) 3-Phosphonooxypyruvate <=> O-Phospho-L-serine. O-Phospho-L-serine + 2-Oxoglutarate <=> 3-Phosphonooxypyruvate + L-Glutamate (R04173, EC 2.6.1.52). Catalysed by phosphoserine aminotransferase: EVS81_12165.
(3) O-Phospho-L-serine => L-Serine. O-Phospho-L-serine + H2O <=> L-Serine + Orthophosphate (R00582, EC 3.1.3.3). Catalysed by phosphoserine phosphatase: serB (EVS81_01025).

Citrate cycle, first carbon oxidation, oxaloacetate => 2-oxoglutarate (module M00010, complete in this genome)
(1) Oxaloacetate + Acetyl-CoA => Citrate. Citrate + CoA <=> Acetyl-CoA + H2O + Oxaloacetate (R00351, EC 2.3.3.1). Catalysed by citrate synthase: EVS81_02405.
(2) Citrate => Isocitrate. Citrate <=> cis-Aconitate + H2O (R01325, EC 4.2.1.3). Catalysed by aconitate hydratase: acnA (EVS81_00570). Then: Isocitrate <=> cis-Aconitate + H2O (R01900, EC 4.2.1.3). Catalysed by aconitate hydratase: acnA. Alternatively: Citrate <=> Isocitrate (R01324, EC 4.2.1.3). Catalysed by aconitate hydratase: acnA.
(3) Isocitrate => 2-Oxoglutarate. Isocitrate + NADP+ <=> Oxalosuccinate + NADPH + H+ (R01899, EC 1.1.1.42). Catalysed by isocitrate dehydrogenase: EVS81_07115. Then: Oxalosuccinate <=> 2-Oxoglutarate + CO2 (R00268, EC 1.1.1.42). Catalysed by isocitrate dehydrogenase: EVS81_07115. Alternatively: Isocitrate + NADP+ <=> 2-Oxoglutarate + CO2 + NADPH + H+ (R00267, EC 1.1.1.42). Catalysed by isocitrate dehydrogenase: EVS81_07115.

Proline biosynthesis, glutamate => proline (module M00015, complete in this genome)
(1) L-Glutamate => L-Glutamyl 5-phosphate. ATP + L-Glutamate <=> ADP + L-Glutamyl 5-phosphate (R00239, EC 2.7.2.11). Catalysed by glutamate 5-kinase: proB (EVS81_14975).
(2) L-Glutamyl 5-phosphate => L-Glutamate 5-semialdehyde. L-Glutamate 5-semialdehyde + Orthophosphate + NADP+ <=> L-Glutamyl 5-phosphate + NADPH + H+ (R03313, EC 1.2.1.41). Catalysed by glutamate-5-semialdehyde dehydrogenase: EVS81_14980.
(3) L-Glutamate 5-semialdehyde => (S)-1-Pyrroline-5-carboxylate. L-Glutamate 5-semialdehyde <=> (S)-1-Pyrroline-5-carboxylate + H2O (R03314). Non-enzymatic.
(4) (S)-1-Pyrroline-5-carboxylate => L-Proline. L-Proline + NADP+ <=> (S)-1-Pyrroline-5-carboxylate + NADPH + H+ (R01251, EC 1.5.1.2). Catalysed by pyrroline-5-carboxylate reductase: proC (EVS81_10705).

Arginine biosynthesis, ornithine => arginine (module M00844, complete in this genome)
(1) Carbamoyl phosphate + L-Ornithine => L-Citrulline. Carbamoyl phosphate + L-Ornithine <=> Orthophosphate + L-Citrulline (R01398, EC 2.1.3.3). Catalysed by ornithine carbamoyltransferase: argF (EVS81_12040).
(2) L-Citrulline + L-Aspartate => N-(L-Arginino)succinate. ATP + L-Citrulline + L-Aspartate <=> AMP + Diphosphate + N-(L-Arginino)succinate (R01954, EC 6.3.4.5). Catalysed by argininosuccinate synthase: argG (EVS81_02305).
(3) N-(L-Arginino)succinate => L-Arginine + Fumarate. N-(L-Arginino)succinate <=> Fumarate + L-Arginine (R01086, EC 4.3.2.1). Catalysed by argininosuccinate lyase: argH (EVS81_12045).

Cysteine biosynthesis, serine => cysteine (module M00021, complete in this genome)
(1) L-Serine => O-Acetyl-L-serine. L-Serine + Acetyl-CoA <=> O-Acetyl-L-serine + CoA (R00586, EC 2.3.1.30). Catalysed by serine O-acetyltransferase: cysE (EVS81_13075).
(2) O-Acetyl-L-serine + Hydrogen sulfide => L-Cysteine. O-Acetyl-L-serine + Hydrogen sulfide <=> L-Cysteine + Acetate (R00897, EC 2.5.1.47). Catalysed by cysteine synthase: cysK (EVS81_13080).

Tryptophan biosynthesis, chorismate => tryptophan (module M00023, partly present)
(1) Chorismate => Anthranilate. Chorismate + Ammonia <=> Anthranilate + Pyruvate + H2O (R00985, EC 4.1.3.27). Catalysed by anthranilate synthase component I: EVS81_14870. Alternatively: Chorismate + L-Glutamine <=> Anthranilate + Pyruvate + L-Glutamate (R00986, EC 4.1.3.27). Catalysed by anthranilate synthase component I: EVS81_14870.
(2) Anthranilate => N-(5-Phospho-D-ribosyl)anthranilate. N-(5-Phospho-D-ribosyl)anthranilate + Diphosphate <=> Anthranilate + 5-Phospho-alpha-D-ribose 1-diphosphate (R01073, EC 2.4.2.18). Catalysed by anthranilate phosphoribosyltransferase: trpD (EVS81_01075).
(3) N-(5-Phospho-D-ribosyl)anthranilate <=> 1-(2-Carboxyphenylamino)-1-deoxy-D-ribulose 5-phosphate (R03509, EC 5.3.1.24). Catalysed by phosphoribosylanthranilate isomerase: EVS81_01060; phosphoribosyl isomerase A: priA.
(4) 1-(2-Carboxyphenylamino)-1-deoxy-D-ribulose 5-phosphate => Indoleglycerol phosphate. 1-(2-Carboxyphenylamino)-1-deoxy-D-ribulose 5-phosphate <=> Indoleglycerol phosphate + CO2 + H2O (R03508, EC 4.1.1.48). Catalysed by indole-3-glycerol phosphate synthase: trpC (EVS81_14885).
(5) Indoleglycerol phosphate => L-Tryptophan. L-Serine + Indoleglycerol phosphate <=> L-Tryptophan + D-Glyceraldehyde 3-phosphate + H2O (R02722, EC 4.2.1.20). Catalysed by tryptophan synthase alpha chain: EVS81_14895; tryptophan synthase beta chain: trpB (EVS81_14820), trpB (EVS81_14890).

Shikimate pathway, phosphoenolpyruvate + erythrose-4P => chorismate (module M00022, partly present)
(1) Phosphoenolpyruvate + D-Erythrose 4-phosphate => 2-Dehydro-3-deoxy-D-arabino-heptonate 7-phosphate. Phosphoenolpyruvate + D-Erythrose 4-phosphate + H2O <=> 2-Dehydro-3-deoxy-D-arabino-heptonate 7-phosphate + Orthophosphate (R01826, EC 2.5.1.54). Catalysed by 3-deoxy-7-phosphoheptulonate synthase: EVS81_14640.
(2) 2-Dehydro-3-deoxy-D-arabino-heptonate 7-phosphate => 3-Dehydroquinate. 2-Dehydro-3-deoxy-D-arabino-heptonate 7-phosphate <=> 3-Dehydroquinate + Orthophosphate (R03083, EC 4.2.3.4). Catalysed by 3-dehydroquinate synthase: EVS81_00175.
(3) 3-Dehydroquinate => 3-Dehydroshikimate. 3-Dehydroquinate <=> 3-Dehydroshikimate + H2O (R03084, EC 4.2.1.10). Catalysed by 3-dehydroquinate dehydratase II: aroQ (EVS81_04540).
(4) 3-Dehydroshikimate => Shikimate. Reaction R02413. No gene is listed for this step.
(5) Shikimate => Shikimate 3-phosphate. ATP + Shikimate <=> ADP + Shikimate 3-phosphate (R02412, EC 2.7.1.71). Catalysed by shikimate kinase: EVS81_00170.
(6) Shikimate 3-phosphate => 5-O-(1-Carboxyvinyl)-3-phosphoshikimate. Reaction R03460. No gene is listed for this step.
(7) 5-O-(1-Carboxyvinyl)-3-phosphoshikimate => Chorismate. 5-O-(1-Carboxyvinyl)-3-phosphoshikimate <=> Chorismate + Orthophosphate (R01714, EC 4.2.3.5). Catalysed by chorismate synthase: EVS81_00165.

Ornithine biosynthesis, glutamate => ornithine (module M00028, partly present)
(1) L-Glutamate => N-Acetyl-L-glutamate. Acetyl-CoA + L-Glutamate <=> CoA + N-Acetyl-L-glutamate (R00259, EC 2.3.1.1). Catalysed by amino-acid N-acetyltransferase: EVS81_05515; glutamate N-acetyltransferase / amino-acid N-acetyltransferase: argJ (EVS81_02435).
(2) N-Acetyl-L-glutamate => N-Acetyl-L-glutamate 5-phosphate. ATP + N-Acetyl-L-glutamate <=> ADP + N-Acetyl-L-glutamate 5-phosphate (R02649, EC 2.7.2.8). Catalysed by acetylglutamate kinase: argB (EVS81_02430).
(3) N-Acetyl-L-glutamate 5-phosphate => N-Acetyl-L-glutamate 5-semialdehyde. N-Acetyl-L-glutamate 5-semialdehyde + Orthophosphate + NADP+ <=> N-Acetyl-L-glutamate 5-phosphate + NADPH + H+ (R03443, EC 1.2.1.38). Catalysed by N-acetyl-gamma-glutamyl-phosphate reductase: EVS81_02440.
(4) N-Acetyl-L-glutamate 5-semialdehyde => N-Acetylornithine. Reaction R02283. No gene is listed for this step.
(5) N-Acetylornithine => L-Ornithine. N-Acetylornithine + L-Glutamate <=> L-Ornithine + N-Acetyl-L-glutamate (R02282, EC 2.3.1.35). Catalysed by glutamate N-acetyltransferase / amino-acid N-acetyltransferase: argJ.

Phenylalanine biosynthesis, chorismate => phenylpyruvate => phenylalanine (module M00024, partly present)
(1) Chorismate <=> Prephenate (R01715, EC 5.4.99.5). Catalysed by chorismate mutase: EVS81_07980.
(2) Prephenate => Phenylpyruvate. Prephenate <=> Phenylpyruvate + H2O + CO2 (R01373, EC 4.2.1.51). Catalysed by prephenate dehydratase: pheA (EVS81_11055).
(3) Phenylpyruvate => L-Phenylalanine. L-Phenylalanine + 2-Oxoglutarate <=> Phenylpyruvate + L-Glutamate (R00694, EC 2.6.1.1, 2.6.1.9). Catalysed by aspartate aminotransferase: EVS81_11355; histidinol-phosphate aminotransferase: EVS81_02610, hisC, EVS81_09075.

Tyrosine biosynthesis, chorismate => HPP => tyrosine (module M00025, partly present)
(1) Chorismate => Prephenate. Reaction R01715 (EVS81_07980), as in step 1 of module M00024.
(2) Prephenate => 3-(4-Hydroxyphenyl)pyruvate. Prephenate + NAD+ <=> 3-(4-Hydroxyphenyl)pyruvate + CO2 + NADH + H+ (R01728, EC 1.3.1.12). Catalysed by prephenate dehydrogenase: EVS81_06390.
(3) 3-(4-Hydroxyphenyl)pyruvate => L-Tyrosine. L-Tyrosine + 2-Oxoglutarate <=> 3-(4-Hydroxyphenyl)pyruvate + L-Glutamate (R00734, EC 2.6.1.1, 2.6.1.9). Catalysed by aspartate aminotransferase: EVS81_11355; histidinol-phosphate aminotransferase: EVS81_02610, hisC, EVS81_09075.

Isoleucine biosynthesis, pyruvate => 2-oxobutanoate (module M00535, partly present)
(1) Pyruvate => (R)-2-Methylmalate. Reaction R07399. No gene is listed for this step.
(2) (R)-2-Methylmalate => 2-Methylmaleate. (R)-2-Methylmalate <=> 2-Methylmaleate + H2O (R03896, EC 4.2.1.35). Catalysed by 3-isopropylmalate/(R)-2-methylmalate dehydratase large subunit: leuC (EVS81_15295); 3-isopropylmalate/(R)-2-methylmalate dehydratase small subunit: leuD (EVS81_15300).
(3) 2-Methylmaleate => D-erythro-3-Methylmalate. 2-Methylmaleate + H2O <=> D-erythro-3-Methylmalate (R03898, EC 4.2.1.35). Catalysed by 3-isopropylmalate/(R)-2-methylmalate dehydratase large subunit: leuC; 3-isopropylmalate/(R)-2-methylmalate dehydratase small subunit: leuD.
(4) D-erythro-3-Methylmalate => 2-Oxobutanoate. 2-Oxobutanoate + CO2 + NADH + H+ <=> D-erythro-3-Methylmalate + NAD+ (R00994, EC 1.1.1.85). Catalysed by 3-isopropylmalate dehydrogenase: EVS81_05730, EVS81_14440.

Cysteine biosynthesis, methionine => cysteine (module M00609, partly present)
(1) L-Methionine => S-Adenosyl-L-methionine. Orthophosphate + Diphosphate + S-Adenosyl-L-methionine <=> ATP + L-Methionine + H2O (R00177, EC 2.5.1.6). Catalysed by S-adenosylmethionine synthetase: EVS81_14810.
(2) S-Adenosyl-L-methionine => S-Adenosyl-L-homocysteine. Reaction R10404. No gene is listed for this step.
(3) S-Adenosyl-L-homocysteine => S-Ribosyl-L-homocysteine. S-Adenosyl-L-homocysteine + H2O <=> S-Ribosyl-L-homocysteine + Adenine (R00194, EC 3.2.2.9). Catalysed by adenosylhomocysteine nucleosidase: EVS81_11925.
(4) S-Ribosyl-L-homocysteine => L-Homocysteine. S-Ribosyl-L-homocysteine <=> (S)-4,5-Dihydroxypentane-2,3-dione + L-Homocysteine (R01291, EC 4.4.1.21). Catalysed by S-ribosylhomocysteine lyase: EVS81_11915.
(5) L-Homocysteine => L-Cystathionine. Reaction R10305. No gene is listed for this step.
(6) L-Cystathionine => L-Cysteine. Reaction R01001. No gene is listed for this step.

Formaldehyde assimilation, ribulose monophosphate pathway (module M00345, partly present)
(1) D-Ribulose 5-phosphate + Formaldehyde <=> D-arabino-Hex-3-ulose 6-phosphate. Reaction R05338. No gene is listed for this step.
(2) D-arabino-Hex-3-ulose 6-phosphate <=> D-Fructose 6-phosphate. Reaction R05339. No gene is listed for this step.
(3) D-Fructose 6-phosphate <=> D-Fructose 1,6-bisphosphate. ATP + D-Fructose 6-phosphate <=> ADP + D-Fructose 1,6-bisphosphate (R00756, EC 2.7.1.11). Catalysed by ATP-dependent phosphofructokinase / diphosphate-dependent phosphofructokinase: EVS81_11810.
(4) D-Fructose 1,6-bisphosphate <=> D-Glyceraldehyde 3-phosphate. D-Fructose 1,6-bisphosphate <=> Glycerone phosphate + D-Glyceraldehyde 3-phosphate (R01068, EC 4.1.2.13). Catalysed by fructose-bisphosphate aldolase, class II: fbaA (EVS81_05340).

Further reactions
L-Threonine => 2-Oxobutanoate. L-Threonine <=> 2-Oxobutanoate + Ammonia (R00996, EC 4.3.1.19). Catalysed by threonine dehydratase: EVS81_11840.
L-Arginine => L-Ornithine + Urea. L-Arginine + H2O <=> L-Ornithine + Urea (R00551, EC 3.5.3.1). Catalysed by arginase: EVS81_02240.
O-Phospho-L-homoserine => L-Threonine. O-Phospho-L-homoserine + H2O <=> L-Threonine + Orthophosphate (R01466, EC 4.2.3.1). Catalysed by threonine synthase: EVS81_09430, EVS81_14415.
L-Arogenate => L-Phenylalanine. L-Arogenate <=> L-Phenylalanine + H2O + CO2 (R00691, EC 4.2.1.51). Catalysed by prephenate dehydratase: pheA.
D-Ribose 5-phosphate => 5-Phospho-alpha-D-ribose 1-diphosphate. ATP + D-Ribose 5-phosphate <=> AMP + 5-Phospho-alpha-D-ribose 1-diphosphate (R01049, EC 2.7.6.1). Catalysed by ribose-phosphate pyrophosphokinase: EVS81_13510.
Pyruvate => Oxaloacetate. ATP + Pyruvate + HCO3- <=> ADP + Orthophosphate + Oxaloacetate (R00344, EC 6.4.1.1). Catalysed by pyruvate carboxylase: EVS81_04990, EVS81_14620.
3-Methyl-2-oxobutanoic acid => alpha-Isopropylmalate. alpha-Isopropylmalate + CoA <=> Acetyl-CoA + 3-Methyl-2-oxobutanoic acid + H2O (R01213, EC 2.3.3.13). Catalysed by 2-isopropylmalate synthase: leuA (EVS81_00085).
alpha-Isopropylmalate => (2R,3S)-3-Isopropylmalate. (2R,3S)-3-Isopropylmalate <=> alpha-Isopropylmalate (R10170, EC 4.2.1.33). Catalysed by 3-isopropylmalate/(R)-2-methylmalate dehydratase large subunit: leuC; 3-isopropylmalate/(R)-2-methylmalate dehydratase small subunit: leuD.
(2R,3S)-3-Isopropylmalate => 4-Methyl-2-oxopentanoate. (2R,3S)-3-Isopropylmalate + NAD+ <=> 4-Methyl-2-oxopentanoate + CO2 + NADH + H+ (R10052, EC 1.1.1.85). Catalysed by 3-isopropylmalate dehydrogenase: EVS81_05730, EVS81_14440.
L-Aspartate <=> Oxaloacetate. L-Aspartate + 2-Oxoglutarate <=> Oxaloacetate + L-Glutamate (R00355, EC 2.6.1.1). Catalysed by aspartate aminotransferase: EVS81_11355.
L-Glutamate => L-Glutamine. ATP + L-Glutamate + Ammonia <=> ADP + Orthophosphate + L-Glutamine (R00253, EC 6.3.1.2). Catalysed by glutamine synthetase: glnA (EVS81_00470), glnA (EVS81_00480), EVS81_03510, EVS81_04960, EVS81_12030.
L-Glutamine => L-Glutamate. 2 L-Glutamate + NADP+ <=> L-Glutamine + 2-Oxoglutarate + NADPH + H+ (R00114, EC 1.4.1.13). Catalysed by glutamate synthase (NADPH) large chain: gltB (EVS81_01165); glutamate synthase (NADPH) small chain: EVS81_01160.
L-Threonine <=> Glycine. L-Threonine <=> Glycine + Acetaldehyde (R00751, EC 4.1.2.48). Catalysed by threonine aldolase: EVS81_08050.
Glycine <=> L-Serine. 5,10-Methylenetetrahydrofolate + Glycine + H2O <=> Tetrahydrofolate + L-Serine (R00945, EC 2.1.2.1). Catalysed by glycine hydroxymethyltransferase: EVS81_07355.
L-Serine => Pyruvate. L-Serine <=> Pyruvate + Ammonia (R00220, EC 4.3.1.19). Catalysed by threonine dehydratase: EVS81_11840.
2-Oxoglutarate <=> L-Glutamate. L-Alanine + 2-Oxoglutarate <=> Pyruvate + L-Glutamate (R00258, EC 2.6.1.2). Catalysed by alanine-synthesizing transaminase: EVS81_10030.
(S)-1-Pyrroline-5-carboxylate => L-Proline. L-Proline + NAD+ <=> (S)-1-Pyrroline-5-carboxylate + NADH + H+ (R01248, EC 1.5.1.2). Catalysed by pyrroline-5-carboxylate reductase: proC.
O-Phospho-L-serine => L-Cysteine. O-Phospho-L-serine + Hydrogen sulfide <=> L-Cysteine + Orthophosphate (R07274, EC 2.5.1.47). Catalysed by cysteine synthase: cysK.
L-Histidinol => L-Histidine. L-Histidinol + 2 NAD+ + H2O <=> L-Histidine + 2 NADH + 2 H+ (R01158, EC 1.1.1.23). Catalysed by histidinol dehydrogenase: hisD.
L-Leucine <=> 4-Methyl-2-oxopentanoate. L-Leucine + 2-Oxoglutarate <=> 4-Methyl-2-oxopentanoate + L-Glutamate (R01090, EC 2.6.1.42). Catalysed by branched-chain amino acid aminotransferase: EVS81_14445.

Modules complete in this genome
Valine/isoleucine biosynthesis, pyruvate => valine / 2-oxobutanoate => isoleucine (M00019)
Serine biosynthesis, glycerate-3P => serine (M00020)
Cysteine biosynthesis, serine => cysteine (M00021)
Histidine biosynthesis, PRPP => histidine (M00026)
Citrate cycle, first carbon oxidation, oxaloacetate => 2-oxoglutarate (M00010)
Glycolysis, core module involving three-carbon compounds (M00002)
PRPP biosynthesis, ribose-5P => PRPP (M00005)
Pentose phosphate pathway, non-oxidative phase, fructose-6P => ribose-5P (M00007)
Proline biosynthesis, glutamate => proline (M00015)
Lysine biosynthesis, succinyl-DAP pathway, aspartate => lysine (M00016)
Methionine biosynthesis, aspartate => homoserine => methionine (M00017)
Threonine biosynthesis, aspartate => homoserine => threonine (M00018)
Isoleucine biosynthesis, threonine => 2-oxobutanoate => isoleucine (M00570)
Leucine biosynthesis, 2-oxoisovalerate => 2-oxoisocaproate (M00432)
Arginine biosynthesis, ornithine => arginine (M00844)
